# Pantothenate and CoA biosynthesis - Chlamydia trachomatis IU888
KEGG pathway ctra00770
Organism: Chlamydia trachomatis IU888 (Prokaryotes > Bacteria > Chlamydiota > Chlamydia)
Derived from the reference map by orthology, which does not show that the pathway is active here.
Class: Metabolism > Metabolism of cofactors and vitamins

## Reactions
Dephospho-CoA => CoA. ATP + Dephospho-CoA <=> ADP + CoA (R00130, EC 2.7.1.24). Catalysed by dephospho-CoA kinase: BN442_4991.
CoA + Apo-[acyl-carrier protein] => Acyl-carrier protein + Adenosine 3',5'-bisphosphate. CoA + Apo-[acyl-carrier protein] <=> Adenosine 3',5'-bisphosphate + Acyl-carrier protein (R01625, EC 2.7.8.7). Catalysed by holo-[acyl-carrier protein] synthase: acpS (BN442_1011).
